filtered-Reactions.tbl (DriesClose/Validation-PaRMMoSaHN), a genome-scale metabolic model of an organism or community that the file does not name: subsystems with one or two reactions (part 4 of 4)

1. 6-Oxohexanoate:NADP oxidoreductase, EC 1.2.1.63
   H2O + NADP + 6-Oxohexanoate <=> 2 H+ + NADPH + Adipate  (cytosol)
   Genes: BCPNCO_18690
Subsystem: cyclohexanol degradation

1. 6-Oxohexanoate:NADP oxidoreductase, EC 1.2.1.63
   H2O + NADP + 6-Oxohexanoate <=> 2 H+ + NADPH + Adipate  (cytosol)
   Genes: BCPNCO_18690
Subsystem: nylon-6 oligomer degradation

1. rxn03762, EC 2.5.1.66
   L-Arginine + Glyceraldehyde3-phosphate => Phosphate + H+ + L-N2-(2-Carboxyethyl)arginine  (cytosol)
   Genes: BCPNCO_18665
Subsystem: clavulanate biosynthesis

1. galactarate hydro-lyase (5-dehydro-4-deoxy-D-glucarate-forming), EC 4.2.1.42
   D-Mucic acid => H2O + 5-Dehydro-4-deoxy-D-glucarate  (cytosol)
   Genes: BCPNCO_03730
Subsystem: D-galactarate degradation I

1. Undecaprenyl-diphosphate phosphohydrolase, EC 3.6.1.27
   H2O + Bactoprenyl diphosphate => Phosphate + 2 H+ + Undecaprenylphosphate  (cytosol)
   Genes: BCPNCO_02745
Subsystem: di-trans,poly-cis-undecaprenyl phosphate biosynthesis

1. taurine:pyruvate aminotransferase, EC 2.6.1.77
   Pyruvate + Taurine <=> L-Alanine + Sulfoacetaldehyde  (cytosol)
   Genes: BCPNCO_07120
Subsystem: taurine degradation I

1. vanillin:NAD oxidoreductase, EC 1.2.1.67
   H2O + NAD + Vanillin => 2 H+ + NADH + Vanillate  (cytosol)
   Genes: BCPNCO_18690
2. Vanillin: NAD oxidoreductase (34dhbald), EC 1.2.1.67
   H2O + NAD + Protocatechualdehyde <=> H+ + NADH + Protocatechuate  (cytosol)
   Genes: BCPNCO_18690
Subsystem: 4-coumarate degradation (anaerobic)

1. vanillin:NAD oxidoreductase, EC 1.2.1.67
   H2O + NAD + Vanillin => 2 H+ + NADH + Vanillate  (cytosol)
   Genes: BCPNCO_18690
2. Vanillin: NAD oxidoreductase (34dhbald), EC 1.2.1.67
   H2O + NAD + Protocatechualdehyde <=> H+ + NADH + Protocatechuate  (cytosol)
   Genes: BCPNCO_18690
Subsystem: vanillin and vanillate degradation I

1. vanillin:NAD oxidoreductase, EC 1.2.1.67
   H2O + NAD + Vanillin => 2 H+ + NADH + Vanillate  (cytosol)
   Genes: BCPNCO_18690
2. Vanillin: NAD oxidoreductase (34dhbald), EC 1.2.1.67
   H2O + NAD + Protocatechualdehyde <=> H+ + NADH + Protocatechuate  (cytosol)
   Genes: BCPNCO_18690
Subsystem: vanillin and vanillate degradation II

1. vanillin:NAD oxidoreductase, EC 1.2.1.67
   H2O + NAD + Vanillin => 2 H+ + NADH + Vanillate  (cytosol)
   Genes: BCPNCO_18690
2. Vanillin: NAD oxidoreductase (34dhbald), EC 1.2.1.67
   H2O + NAD + Protocatechualdehyde <=> H+ + NADH + Protocatechuate  (cytosol)
   Genes: BCPNCO_18690
Subsystem: 4-coumarate degradation (aerobic)

1. vanillin:NAD oxidoreductase, EC 1.2.1.67
   H2O + NAD + Vanillin => 2 H+ + NADH + Vanillate  (cytosol)
   Genes: BCPNCO_18690
2. Vanillin: NAD oxidoreductase (34dhbald), EC 1.2.1.67
   H2O + NAD + Protocatechualdehyde <=> H+ + NADH + Protocatechuate  (cytosol)
   Genes: BCPNCO_18690
Subsystem: trans-caffeate degradation (aerobic)

1. FMNH2:NAD+ oxidoreductase, EC 1.5.1.39
   2 H+ + NADH + FMN => NAD + FMNH2  (cytosol)
   Genes: BCPNCO_03845
2. FMNH2:NADP+ oxidoreductase, EC 1.5.1.39
   2 H+ + NADPH + FMN => NADP + FMNH2  (cytosol)
   Genes: BCPNCO_03845
Subsystem: bacterial bioluminescence

1. (R)-2-phospho-3-sulfolactate phosphohydrolase, EC 3.1.3.71
   H2O + (2R)-Phosphosulfolactate => Phosphate + (2R)-3-Sulfolactate  (cytosol)
   Genes: BCPNCO_16530
Subsystem: coenzyme M biosynthesis I

1. L-ribulose-5-phosphate 4-epimerase, EC 5.1.3.4
   L-ribulose-5-phosphate <=> D-Xylulose5-phosphate  (cytosol)
   Genes: BCPNCO_07020
Subsystem: L-lyxose degradation

1. L-ribulose-5-phosphate 4-epimerase, EC 5.1.3.4
   L-ribulose-5-phosphate <=> D-Xylulose5-phosphate  (cytosol)
   Genes: BCPNCO_07020
Subsystem: L-ascorbate degradation I (bacterial, anaerobic)

1. L-ribulose-5-phosphate 4-epimerase, EC 5.1.3.4
   L-ribulose-5-phosphate <=> D-Xylulose5-phosphate  (cytosol)
   Genes: BCPNCO_07020
Subsystem: L-ascorbate degradation II (bacterial, aerobic)

1. adenosylcobyric acid:(R)-1-aminopropan-2-yl phosphate ligase, EC 6.3.1.10
   ATP + Adenosylcobyric acid + (R)-1-Aminopropan-2-yl phosphate => Phosphate + H+ + ADP + Adenosyl cobinamide phosphate  (cytosol)
   Genes: BCPNCO_03150
2. adenosylcobyric acid:(R)-1-aminopropan-2-ol ligase (ADP-forming), EC 6.3.1.10
   ATP + Adenosylcobyric acid + 1-Aminopropan-2-ol => Phosphate + H+ + ADP + Adenosyl cobinamide  (cytosol)
   Genes: BCPNCO_03150
Subsystem: adenosylcobinamideGDP salvage from cobinamide II

1. sulfoacetaldehyde:NAD+ oxidoreductase, EC 1.2.1.73
   H2O + NAD + Sulfoacetaldehyde <=> 2 H+ + NADH + Sulfoacetate  (cytosol)
   Genes: BCPNCO_18690
Subsystem: sulfoacetaldehyde degradation II

1. Pyridoxal 5-phosphate synthase, EC 4.3.3.6
   L-Glutamine + Glyceraldehyde3-phosphate + D-Ribulose5-phosphate => 3 H2O + Phosphate + H+ + L-Glutamate + Pyridoxal phosphate  (cytosol)
   Genes: BCPNCO_03210 and BCPNCO_03215
Subsystem: pyridoxal 5'-phosphate biosynthesis II

1. Acetyl-CoA carbon-dioxide ligase, EC 2.1.3.15
   Acetyl-CoA + carboxybiotin => Malonyl-CoA + BIOT  (cytosol)
   Genes: BCPNCO_18215
2. Acetyl-CoA:carbon-dioxide ligase (ADP-forming), EC 2.1.3.15
   Acetyl-CoA + Carboxybiotin-carboxyl-carrier protein => Malonyl-CoA + Holo-[carboxylase]  (cytosol)
   Genes: BCPNCO_18215
Subsystem: candicidin biosynthesis

1. acetyl-CoA:[acyl-carrier-protein] S-acetyltransferase, EC 2.3.1.180
   Acetyl-CoA + ACP <=> CoA + Acetyl-ACP  (cytosol)
   Genes: BCPNCO_18260
Subsystem: PWY66-429

1. L-Glutamate:ferredoxin oxidoreductase (transaminating), EC 1.4.7.1
   2 H+ + 2-Oxoglutarate + L-Glutamine + 2 Reducedferredoxin => 2 L-Glutamate + 2 Oxidizedferredoxin  (cytosol)
   Genes: BCPNCO_08650
Subsystem: L-glutamate biosynthesis V

1. L-Glutamate:ferredoxin oxidoreductase (transaminating), EC 1.4.7.1
   2 H+ + 2-Oxoglutarate + L-Glutamine + 2 Reducedferredoxin => 2 L-Glutamate + 2 Oxidizedferredoxin  (cytosol)
   Genes: BCPNCO_08650
Subsystem: ammonia assimilation cycle II

1. Dethiobiotin:sulfur sulfurtransferase, EC 2.8.1.6
   2 S-Adenosyl-L-methionine + 2 Reducedferredoxin + S + Dethiobiotin => 2 L-Methionine + BIOT + 2 Oxidizedferredoxin + 2 5'-Deoxyadenosine  (cytosol)
   Genes: BCPNCO_01185
Subsystem: biotin biosynthesis from 8-amino-7-oxononanoate II

1. Dethiobiotin:sulfur sulfurtransferase, EC 2.8.1.6
   2 S-Adenosyl-L-methionine + 2 Reducedferredoxin + S + Dethiobiotin => 2 L-Methionine + BIOT + 2 Oxidizedferredoxin + 2 5'-Deoxyadenosine  (cytosol)
   Genes: BCPNCO_01185
Subsystem: biotin biosynthesis from 8-amino-7-oxononanoate III

1. pyruvate ferredoxin oxidoreductase, EC 1.2.7.1, 1.2.7.2
   H+ + CO2 + Acetyl-CoA + 2 Reducedferredoxin <=> Pyruvate + CoA + 2 Oxidizedferredoxin  (cytosol)
   Genes: BCPNCO_11425 or BCPNCO_12770
Subsystem: PYR-ACCOA-FROX

1. UDPgalactose:1,2-diacylglycerol 3-beta-D-galactosyltransferase, EC 2.4.1.46
   UDP-galactose + 1,2-Diacyl-sn-glycerol <=> UDP + MGDG  (cytosol)
   Genes: BCPNCO_14825
2. rxn06700, EC 2.4.1.241
   UDP-galactose + MGDG <=> UDP + DGDG  (cytosol)
   Genes: BCPNCO_12940 or BCPNCO_18380
Subsystem: galactolipid biosynthesis I

1. L-Serine:tRNA(Ser) ligase (AMP-forming), EC 6.1.1.11
   ATP + L-Serine + tRNA(Ser) <=> PPi + 2 H+ + AMP + L-Seryl-tRNA(Ser)  (cytosol)
   Genes: BCPNCO_00110 or BCPNCO_00130
Subsystem: L-selenocysteine biosynthesis I (bacteria)

1. L-Serine:tRNA(Ser) ligase (AMP-forming), EC 6.1.1.11
   ATP + L-Serine + tRNA(Ser) <=> PPi + 2 H+ + AMP + L-Seryl-tRNA(Ser)  (cytosol)
   Genes: BCPNCO_00110 or BCPNCO_00130
Subsystem: L-selenocysteine biosynthesis II (archaea and eukaryotes)

1. tRNA-guanine:queuine tRNA-ribosyltransferase, EC 2.4.2.29
   Base Q + tRNA guanine <=> H+ + Guanine + tRNA queuine  (cytosol)
   Genes: BCPNCO_11680
Subsystem: queuosine biosynthesis

1. tRNA-guanine:queuine tRNA-ribosyltransferase, EC 2.4.2.29
   Base Q + tRNA guanine <=> H+ + Guanine + tRNA queuine  (cytosol)
   Genes: BCPNCO_11680
Subsystem: queuosine biosynthesis III (queuosine salvage)

1. Dodecanoyl-[acyl-carrier-protein] hydrolase, EC 3.1.2.21
   H2O + Dodecanoyl-ACP => H+ + ACP + ddca  (cytosol)
   Genes: BCPNCO_18680
Subsystem: palmitate biosynthesis I (type I fatty acid synthase)

1. Dodecanoyl-[acyl-carrier-protein] hydrolase, EC 3.1.2.21
   H2O + Dodecanoyl-ACP => H+ + ACP + ddca  (cytosol)
   Genes: BCPNCO_18680
Subsystem: tetradecanoate biosynthesis (mitochondria)

1. Aminoacyl-tRNA aminoacylhydrolase, EC 3.1.1.29
   H2O + N-Substituted aminoacyl-tRNA <=> H+ + tRNA + N-Substituted amino acid  (cytosol)
   Genes: BCPNCO_16445
Subsystem: L-cysteine biosynthesis II (tRNA-dependent)

1. rxn06700, EC 2.4.1.241
   UDP-galactose + MGDG <=> UDP + DGDG  (cytosol)
   Genes: BCPNCO_12940 or BCPNCO_18380
Subsystem: galactolipid biosynthesis II

1. rxn06700, EC 2.4.1.241
   UDP-galactose + MGDG <=> UDP + DGDG  (cytosol)
   Genes: BCPNCO_12940 or BCPNCO_18380
Subsystem: gala-series glycosphingolipids biosynthesis

1. reduced ferredoxin:dinitrogen oxidoreductase (ATP-hydrolysing), EC 1.18.6.1
   16 H2O + 16 ATP + 8 Reducedferredoxin + N2 => 16 Phosphate + 6 H+ + 2 NH3 + 16 ADP + 8 Oxidizedferredoxin + H2  (cytosol)
   Genes: (BCPNCO_01430 or BCPNCO_01440) and (BCPNCO_01435 or BCPNCO_01445)
2. reduced ferredoxin:acetylene oxidoreductase (ATP-hydrolysing), EC 1.18.6.1
   8 H2O + 8 ATP + 4 Reducedferredoxin + Ethyne => 8 Phosphate + 4 H+ + 8 ADP + 4 Oxidizedferredoxin + H2 + Ethylene  (cytosol)
   Genes: (BCPNCO_01430 or BCPNCO_01440) and (BCPNCO_01435 or BCPNCO_01445)
Subsystem: nitrogen fixation I (ferredoxin)

1. Reduced flavodoxin:dinitrogen oxidoreductase (ATP-hydrolysing), EC 1.19.6.1
   16 H2O + 16 ATP + N2 + 4 Reduced flavodoxin => 16 Phosphate + 18 H+ + 2 NH3 + 16 ADP + H2 + 4 Oxidized flavodoxin  (cytosol)
   Genes: (BCPNCO_01430 or BCPNCO_01440) and (BCPNCO_01435 or BCPNCO_01445)
Subsystem: nitrogen fixation II (flavodoxin)

1. carbon monoxide dehydrogenase/acetyl-CoA synthase (CODH/ACS), EC 1.2.7.4
   H+ + Acetyl-CoA + H4MPT => CoA + CO + 5-Methyl-H4MPT  (cytosol)
   Genes: BCPNCO_00640 or BCPNCO_12765
2. carbon-monoxide,water:ferredoxin oxidoreductase, EC 1.2.7.4
   H2O + 2 Oxidizedferredoxin + CO <=> 3 H+ + CO2 + 2 Reducedferredoxin  (cytosol)
   Genes: BCPNCO_00640 or BCPNCO_12765
Subsystem: carbon tetrachloride degradation II

1. carbon monoxide dehydrogenase/acetyl-CoA synthase (CODH/ACS), EC 1.2.7.4
   H+ + Acetyl-CoA + H4MPT => CoA + CO + 5-Methyl-H4MPT  (cytosol)
   Genes: BCPNCO_00640 or BCPNCO_12765
2. carbon-monoxide,water:ferredoxin oxidoreductase, EC 1.2.7.4
   H2O + 2 Oxidizedferredoxin + CO <=> 3 H+ + CO2 + 2 Reducedferredoxin  (cytosol)
   Genes: BCPNCO_00640 or BCPNCO_12765
Subsystem: hydrogen production VI

1. UDP-N-acetyl-D-glucosamine:undecaprenyl-phosphate N-acetyl-D-glucosamine phosphotransferase, EC 2.7.8.33
   UDP-N-acetylglucosamine + Undecaprenylphosphate <=> UMP + Undecaprenyl diphospho N-acetyl-glucosamine  (cytosol)
   Genes: BCPNCO_14715
Subsystem: Salmonella enterica serotype O:13 O antigen biosynthesis

1. UDP-N-acetyl-D-glucosamine:undecaprenyl-phosphate N-acetyl-D-glucosamine phosphotransferase, EC 2.7.8.33
   UDP-N-acetylglucosamine + Undecaprenylphosphate <=> UMP + Undecaprenyl diphospho N-acetyl-glucosamine  (cytosol)
   Genes: BCPNCO_14715
Subsystem: enterobacterial common antigen biosynthesis

1. UDP-N-acetyl-D-glucosamine:undecaprenyl-phosphate N-acetyl-D-glucosamine phosphotransferase, EC 2.7.8.33
   UDP-N-acetylglucosamine + Undecaprenylphosphate <=> UMP + Undecaprenyl diphospho N-acetyl-glucosamine  (cytosol)
   Genes: BCPNCO_14715
Subsystem: H. pylori 26695 O-antigen biosynthesis

1. UDP-N-acetyl-D-glucosamine:undecaprenyl-phosphate N-acetyl-D-glucosamine phosphotransferase, EC 2.7.8.33
   UDP-N-acetylglucosamine + Undecaprenylphosphate <=> UMP + Undecaprenyl diphospho N-acetyl-glucosamine  (cytosol)
   Genes: BCPNCO_14715
Subsystem: Escherichia coli serotype O:86 O antigen biosynthesis

1. UDP-N-acetyl-D-glucosamine:undecaprenyl-phosphate N-acetyl-D-glucosamine phosphotransferase, EC 2.7.8.33
   UDP-N-acetylglucosamine + Undecaprenylphosphate <=> UMP + Undecaprenyl diphospho N-acetyl-glucosamine  (cytosol)
   Genes: BCPNCO_14715
Subsystem: Escherichia coli serotype O:104 O antigen biosynthesis

1. UDP-N-acetyl-D-glucosamine:undecaprenyl-phosphate N-acetyl-D-glucosamine phosphotransferase, EC 2.7.8.33
   UDP-N-acetylglucosamine + Undecaprenylphosphate <=> UMP + Undecaprenyl diphospho N-acetyl-glucosamine  (cytosol)
   Genes: BCPNCO_14715
Subsystem: Escherichia coli serotype O:9a O antigen biosynthesis

1. UDP-N-acetyl-D-glucosamine:undecaprenyl-phosphate N-acetyl-D-glucosamine phosphotransferase, EC 2.7.8.33
   UDP-N-acetylglucosamine + Undecaprenylphosphate <=> UMP + Undecaprenyl diphospho N-acetyl-glucosamine  (cytosol)
   Genes: BCPNCO_14715
Subsystem: Escherichia coli serotype O:77/Salmonella enterica serotype O:6,14 O antigen biosynthesis

1. UDP-N-acetyl-D-glucosamine:undecaprenyl-phosphate N-acetyl-D-glucosamine phosphotransferase, EC 2.7.8.33
   UDP-N-acetylglucosamine + Undecaprenylphosphate <=> UMP + Undecaprenyl diphospho N-acetyl-glucosamine  (cytosol)
   Genes: BCPNCO_14715
Subsystem: Salmonella enterica serotype O:18 O antigen biosynthesis

1. UDP-N-acetyl-D-glucosamine:undecaprenyl-phosphate N-acetyl-D-glucosamine phosphotransferase, EC 2.7.8.33
   UDP-N-acetylglucosamine + Undecaprenylphosphate <=> UMP + Undecaprenyl diphospho N-acetyl-glucosamine  (cytosol)
   Genes: BCPNCO_14715
Subsystem: Salmonella enterica serotype O:6,7 O antigen biosynthesis

1. UDP-N-acetyl-D-glucosamine:undecaprenyl-phosphate N-acetyl-D-glucosamine phosphotransferase, EC 2.7.8.33
   UDP-N-acetylglucosamine + Undecaprenylphosphate <=> UMP + Undecaprenyl diphospho N-acetyl-glucosamine  (cytosol)
   Genes: BCPNCO_14715
Subsystem: Escherichia coli serotype O:15 O antigen biosynthesis

1. UDP-N-acetyl-D-glucosamine:undecaprenyl-phosphate N-acetyl-D-glucosamine phosphotransferase, EC 2.7.8.33
   UDP-N-acetylglucosamine + Undecaprenylphosphate <=> UMP + Undecaprenyl diphospho N-acetyl-glucosamine  (cytosol)
   Genes: BCPNCO_14715
Subsystem: Escherichia coli serotype O:7 O antigen biosynthesis

1. UDP-N-acetyl-D-glucosamine:undecaprenyl-phosphate N-acetyl-D-glucosamine phosphotransferase, EC 2.7.8.33
   UDP-N-acetylglucosamine + Undecaprenylphosphate <=> UMP + Undecaprenyl diphospho N-acetyl-glucosamine  (cytosol)
   Genes: BCPNCO_14715
Subsystem: Escherichia coli serotype O:8 O antigen biosynthesis

1. UDP-N-acetyl-D-glucosamine:undecaprenyl-phosphate N-acetyl-D-glucosamine phosphotransferase, EC 2.7.8.33
   UDP-N-acetylglucosamine + Undecaprenylphosphate <=> UMP + Undecaprenyl diphospho N-acetyl-glucosamine  (cytosol)
   Genes: BCPNCO_14715
Subsystem: Escherichia coli serotype O:55/Salmonella enterica serotype O:50 O antigen biosynthesis

1. UDP-N-acetyl-D-glucosamine:undecaprenyl-phosphate N-acetyl-D-glucosamine phosphotransferase, EC 2.7.8.33
   UDP-N-acetylglucosamine + Undecaprenylphosphate <=> UMP + Undecaprenyl diphospho N-acetyl-glucosamine  (cytosol)
   Genes: BCPNCO_14715
Subsystem: Escherichia coli serotype O:56 O antigen biosynthesis

1. UDP-N-acetyl-D-glucosamine:undecaprenyl-phosphate N-acetyl-D-glucosamine phosphotransferase, EC 2.7.8.33
   UDP-N-acetylglucosamine + Undecaprenylphosphate <=> UMP + Undecaprenyl diphospho N-acetyl-glucosamine  (cytosol)
   Genes: BCPNCO_14715
Subsystem: Escherichia coli serotype O:107 O antigen biosynthesis

1. UDP-N-acetyl-D-glucosamine:undecaprenyl-phosphate N-acetyl-D-glucosamine phosphotransferase, EC 2.7.8.33
   UDP-N-acetylglucosamine + Undecaprenylphosphate <=> UMP + Undecaprenyl diphospho N-acetyl-glucosamine  (cytosol)
   Genes: BCPNCO_14715
Subsystem: Escherichia coli serotype O:117 O antigen biosynthesis

1. UDP-N-acetyl-D-glucosamine:undecaprenyl-phosphate N-acetyl-D-glucosamine phosphotransferase, EC 2.7.8.33
   UDP-N-acetylglucosamine + Undecaprenylphosphate <=> UMP + Undecaprenyl diphospho N-acetyl-glucosamine  (cytosol)
   Genes: BCPNCO_14715
Subsystem: Escherichia coli serotype O:111/Salmonella enterica serotype O:35 O antigen biosynthesis

1. UDP-N-acetyl-D-glucosamine:undecaprenyl-phosphate N-acetyl-D-glucosamine phosphotransferase, EC 2.7.8.33
   UDP-N-acetylglucosamine + Undecaprenylphosphate <=> UMP + Undecaprenyl diphospho N-acetyl-glucosamine  (cytosol)
   Genes: BCPNCO_14715
Subsystem: Escherichia coli serotype O:128 O antigen biosynthesis

1. UDP-N-acetyl-D-glucosamine:undecaprenyl-phosphate N-acetyl-D-glucosamine phosphotransferase, EC 2.7.8.33
   UDP-N-acetylglucosamine + Undecaprenylphosphate <=> UMP + Undecaprenyl diphospho N-acetyl-glucosamine  (cytosol)
   Genes: BCPNCO_14715
Subsystem: Escherichia coli serotype O:157/Salmonella enterica serotype O:30 O antigen biosynthesis

1. UDP-N-acetyl-D-glucosamine:undecaprenyl-phosphate N-acetyl-D-glucosamine phosphotransferase, EC 2.7.8.33
   UDP-N-acetylglucosamine + Undecaprenylphosphate <=> UMP + Undecaprenyl diphospho N-acetyl-glucosamine  (cytosol)
   Genes: BCPNCO_14715
Subsystem: Escherichia coli serotype O:152 O antigen biosynthesis

1. UDP-N-acetyl-D-glucosamine:undecaprenyl-phosphate N-acetyl-D-glucosamine phosphotransferase, EC 2.7.8.33
   UDP-N-acetylglucosamine + Undecaprenylphosphate <=> UMP + Undecaprenyl diphospho N-acetyl-glucosamine  (cytosol)
   Genes: BCPNCO_14715
Subsystem: Escherichia coli serotype O:127 O antigen biosynthesis

1. UDP-N-acetyl-D-glucosamine:undecaprenyl-phosphate N-acetyl-D-glucosamine phosphotransferase, EC 2.7.8.33
   UDP-N-acetylglucosamine + Undecaprenylphosphate <=> UMP + Undecaprenyl diphospho N-acetyl-glucosamine  (cytosol)
   Genes: BCPNCO_14715
Subsystem: Shigella boydii serotype 6 O antigen biosynthesis

1. UDP-N-acetyl-D-glucosamine:undecaprenyl-phosphate N-acetyl-D-glucosamine phosphotransferase, EC 2.7.8.33
   UDP-N-acetylglucosamine + Undecaprenylphosphate <=> UMP + Undecaprenyl diphospho N-acetyl-glucosamine  (cytosol)
   Genes: BCPNCO_14715
Subsystem: Escherichia coli serotype O:169 O antigen biosynthesis

1. UDP-N-acetyl-D-glucosamine:undecaprenyl-phosphate N-acetyl-D-glucosamine phosphotransferase, EC 2.7.8.33
   UDP-N-acetylglucosamine + Undecaprenylphosphate <=> UMP + Undecaprenyl diphospho N-acetyl-glucosamine  (cytosol)
   Genes: BCPNCO_14715
Subsystem: Escherichia coli serotype O:183/Shigella boydii serotype O:10 O antigen biosynthesis

1. UDP-N-acetyl-D-glucosamine:undecaprenyl-phosphate N-acetyl-D-glucosamine phosphotransferase, EC 2.7.8.33
   UDP-N-acetylglucosamine + Undecaprenylphosphate <=> UMP + Undecaprenyl diphospho N-acetyl-glucosamine  (cytosol)
   Genes: BCPNCO_14715
Subsystem: Escherichia coli serotype O:21/Salmonella enterica serotype O:38 O antigen biosynthesis

1. UDP-N-acetyl-D-glucosamine:undecaprenyl-phosphate N-acetyl-D-glucosamine phosphotransferase, EC 2.7.8.33
   UDP-N-acetylglucosamine + Undecaprenylphosphate <=> UMP + Undecaprenyl diphospho N-acetyl-glucosamine  (cytosol)
   Genes: BCPNCO_14715
Subsystem: Salmonella enterica serotype O:39 O antigen biosynthesis

1. UDP-N-acetyl-D-glucosamine:undecaprenyl-phosphate N-acetyl-D-glucosamine phosphotransferase, EC 2.7.8.33
   UDP-N-acetylglucosamine + Undecaprenylphosphate <=> UMP + Undecaprenyl diphospho N-acetyl-glucosamine  (cytosol)
   Genes: BCPNCO_14715
Subsystem: Escherichia coli serotype O:71/Salmonella enterica serotype O:28ac O antigen biosynthesis

1. UDP-N-acetyl-D-glucosamine:undecaprenyl-phosphate N-acetyl-D-glucosamine phosphotransferase, EC 2.7.8.33
   UDP-N-acetylglucosamine + Undecaprenylphosphate <=> UMP + Undecaprenyl diphospho N-acetyl-glucosamine  (cytosol)
   Genes: BCPNCO_14715
Subsystem: Escherichia coli serotype O:51/Salmonella enterica serotype O:57 O antigen biosynthesis

1. UDP-N-acetyl-D-glucosamine:undecaprenyl-phosphate N-acetyl-D-glucosamine phosphotransferase, EC 2.7.8.33
   UDP-N-acetylglucosamine + Undecaprenylphosphate <=> UMP + Undecaprenyl diphospho N-acetyl-glucosamine  (cytosol)
   Genes: BCPNCO_14715
Subsystem: Escherichia coli serotype O:177 O antigen biosynthesis

1. UDP-N-acetyl-D-glucosamine:undecaprenyl-phosphate N-acetyl-D-glucosamine phosphotransferase, EC 2.7.8.33
   UDP-N-acetylglucosamine + Undecaprenylphosphate <=> UMP + Undecaprenyl diphospho N-acetyl-glucosamine  (cytosol)
   Genes: BCPNCO_14715
Subsystem: Escherichia coli serotype O:9 O antigen biosynthesis

1. UDP-N-acetyl-D-glucosamine:undecaprenyl-phosphate N-acetyl-D-glucosamine phosphotransferase, EC 2.7.8.33
   UDP-N-acetylglucosamine + Undecaprenylphosphate <=> UMP + Undecaprenyl diphospho N-acetyl-glucosamine  (cytosol)
   Genes: BCPNCO_14715
Subsystem: Escherichia coli serotype O:2 O antigen biosynthesis

1. UDP-N-acetyl-D-glucosamine:undecaprenyl-phosphate N-acetyl-D-glucosamine phosphotransferase, EC 2.7.8.33
   UDP-N-acetylglucosamine + Undecaprenylphosphate <=> UMP + Undecaprenyl diphospho N-acetyl-glucosamine  (cytosol)
   Genes: BCPNCO_14715
Subsystem: Escherichia coli serotype O:50 O antigen biosynthesis

1. UDP-N-acetyl-D-glucosamine:undecaprenyl-phosphate N-acetyl-D-glucosamine phosphotransferase, EC 2.7.8.33
   UDP-N-acetylglucosamine + Undecaprenylphosphate <=> UMP + Undecaprenyl diphospho N-acetyl-glucosamine  (cytosol)
   Genes: BCPNCO_14715
Subsystem: Escherichia coli serotype O:149/Shigella boydii serotype O1 O antigen biosynthesis

1. UDP-N-acetyl-D-glucosamine:undecaprenyl-phosphate N-acetyl-D-glucosamine phosphotransferase, EC 2.7.8.33
   UDP-N-acetylglucosamine + Undecaprenylphosphate <=> UMP + Undecaprenyl diphospho N-acetyl-glucosamine  (cytosol)
   Genes: BCPNCO_14715
Subsystem: Escherichia coli serotype O:52 O antigen biosynthesis

1. UDP-N-acetyl-D-glucosamine:undecaprenyl-phosphate N-acetyl-D-glucosamine phosphotransferase, EC 2.7.8.33
   UDP-N-acetylglucosamine + Undecaprenylphosphate <=> UMP + Undecaprenyl diphospho N-acetyl-glucosamine  (cytosol)
   Genes: BCPNCO_14715
Subsystem: Escherichia coli serotype O:49 O antigen biosynthesis

1. 4-amino-2-methyl-5-phosphomethylpyrimidine synthetase, EC 4.1.99.17
   H2O + NAD + AIR => 4 H+ + NADH + 2 Formate + 4-Amino-5-phosphomethyl-2-methylpyrimidine  (cytosol)
   Genes: BCPNCO_15395
2. thiC (gene name), EC 4.1.99.17
   S-Adenosyl-L-methionine + AIR => 2 H+ + L-Methionine + Formate + 5'-Deoxyadenosine + CO + 4-Amino-5-phosphomethyl-2-methylpyrimidine  (cytosol)
   Genes: BCPNCO_15395
Subsystem: 4-amino-2-methyl-5-diphosphomethylpyrimidine biosynthesis

1. Glycolate oxidase, EC 1.1.99.14
   Glycolate + Ubiquinone-8 => Glyoxalate + Ubiquinol-8  (cytosol)
   Genes: BCPNCO_12970
2. Glycolate:(FAD) 2-oxidoreductase, EC 1.1.99.14
   H+ + FAD + Glycolate => Glyoxalate + FADH2  (cytosol)
   Genes: BCPNCO_12970
Subsystem: glycolate and glyoxylate degradation II

1. Glycolate oxidase, EC 1.1.99.14
   Glycolate + Ubiquinone-8 => Glyoxalate + Ubiquinol-8  (cytosol)
   Genes: BCPNCO_12970
2. Glycolate:(FAD) 2-oxidoreductase, EC 1.1.99.14
   H+ + FAD + Glycolate => Glyoxalate + FADH2  (cytosol)
   Genes: BCPNCO_12970
Subsystem: glycolate and glyoxylate degradation III

1. pyruvic (cytochrome b1) dehydrogenase, EC 1.2.5.1, 1.2.2.2
   H2O + Pyruvate + Ubiquinone-8 => CO2 + Acetate + Ubiquinol-8  (cytosol)
   Genes: BCPNCO_16165
Subsystem: pyruvate to cytochrome bo oxidase electron transfer

1. pyruvic (cytochrome b1) dehydrogenase, EC 1.2.5.1, 1.2.2.2
   H2O + Pyruvate + Ubiquinone-8 => CO2 + Acetate + Ubiquinol-8  (cytosol)
   Genes: BCPNCO_16165
Subsystem: pyruvate to cytochrome bd oxidase electron transfer

1. malolactic enzyme, EC 4.1.1.101
   H+ + L-Malate => CO2 + L-Lactate  (cytosol)
   Genes: BCPNCO_08235 or BCPNCO_08270
Subsystem: L-malate degradation I

1. geranoyl-CoA:carbon-dioxide ligase (ADP-forming), EC 6.4.1.5
   ATP + H2CO3 + Geranoyl-CoA <=> Phosphate + H+ + ADP + Isohexenyl-glutaconyl-CoA  (cytosol)
   Genes: BCPNCO_13535
Subsystem: cis-genanyl-CoA degradation

1. UDP-glucose:1,4-beta-D-glucan 4-beta-D-glucosyltransferase, EC 2.4.1.12
   UDP-glucose => UDP + Cellulose  (cytosol)
   Genes: BCPNCO_07725 or BCPNCO_08100
Subsystem: cellulose biosynthesis

1. hydrogen:2-(2,3-dihydropentaprenyloxy)phenazine oxidoreductase, EC 1.12.98.3
   H2 + Methanophenazine => Dihydromethanophenazine  (cytosol)
   Genes: BCPNCO_19830
2. hydrogen:2-(2,3-dihydropentaprenyloxy)phenazine oxidoreductase  (chemiosmosis), EC 1.12.98.3
   2 H+ [extracellular space] + Dihydromethanophenazine [cytosol] => 2 H+ [cytosol] + H2 [cytosol] + Methanophenazine [cytosol]
   Genes: BCPNCO_19830
Subsystem: coenzyme B/coenzyme M regeneration I (methanophenazine-dependent)

1. electron bifurcating hydrogenase (NAD, ferredoxin), EC 1.12.1.4
   3 H+ + NADH + 2 Reducedferredoxin => NAD + 2 Oxidizedferredoxin + 2 H2  (cytosol)
   Genes: BCPNCO_00180
Subsystem: hydrogen production I

1. RXN-9787, EC 2.8.1.7
   L-Cysteine + a [ThiI sulfur-carrier protein]-L-cysteine => L-Alanine + a ThiI persulfide  (cytosol)
   Genes: BCPNCO_11450 or BCPNCO_15190 or BCPNCO_16820
2. RXN-9788, EC 2.8.1.7
   2 Reducedferredoxin + a ThiI persulfide + Adenylated-ThiS-Proteins => AMP + 2 Oxidizedferredoxin + a [ThiI sulfur-carrier protein]-L-cysteine + C-terminal Gly-NH-CH(2)-C(O)SH residue  (cytosol)
   Genes: BCPNCO_11450 or BCPNCO_15190 or BCPNCO_16820
Subsystem: L-alanine biosynthesis III

1. RXN-9787, EC 2.8.1.7
   L-Cysteine + a [ThiI sulfur-carrier protein]-L-cysteine => L-Alanine + a ThiI persulfide  (cytosol)
   Genes: BCPNCO_11450 or BCPNCO_15190 or BCPNCO_16820
2. RXN-9788, EC 2.8.1.7
   2 Reducedferredoxin + a ThiI persulfide + Adenylated-ThiS-Proteins => AMP + 2 Oxidizedferredoxin + a [ThiI sulfur-carrier protein]-L-cysteine + C-terminal Gly-NH-CH(2)-C(O)SH residue  (cytosol)
   Genes: BCPNCO_11450 or BCPNCO_15190 or BCPNCO_16820
Subsystem: molybdopterin biosynthesis

1. RXN-9787, EC 2.8.1.7
   L-Cysteine + a [ThiI sulfur-carrier protein]-L-cysteine => L-Alanine + a ThiI persulfide  (cytosol)
   Genes: BCPNCO_11450 or BCPNCO_15190 or BCPNCO_16820
2. RXN-9788, EC 2.8.1.7
   2 Reducedferredoxin + a ThiI persulfide + Adenylated-ThiS-Proteins => AMP + 2 Oxidizedferredoxin + a [ThiI sulfur-carrier protein]-L-cysteine + C-terminal Gly-NH-CH(2)-C(O)SH residue  (cytosol)
   Genes: BCPNCO_11450 or BCPNCO_15190 or BCPNCO_16820
Subsystem: [2Fe-2S] iron-sulfur cluster biosynthesis

1. RXN-9787, EC 2.8.1.7
   L-Cysteine + a [ThiI sulfur-carrier protein]-L-cysteine => L-Alanine + a ThiI persulfide  (cytosol)
   Genes: BCPNCO_11450 or BCPNCO_15190 or BCPNCO_16820
2. RXN-9788, EC 2.8.1.7
   2 Reducedferredoxin + a ThiI persulfide + Adenylated-ThiS-Proteins => AMP + 2 Oxidizedferredoxin + a [ThiI sulfur-carrier protein]-L-cysteine + C-terminal Gly-NH-CH(2)-C(O)SH residue  (cytosol)
   Genes: BCPNCO_11450 or BCPNCO_15190 or BCPNCO_16820
Subsystem: tRNA-uridine 2-thiolation and selenation (bacteria)

1. RXN-9787, EC 2.8.1.7
   L-Cysteine + a [ThiI sulfur-carrier protein]-L-cysteine => L-Alanine + a ThiI persulfide  (cytosol)
   Genes: BCPNCO_11450 or BCPNCO_15190 or BCPNCO_16820
2. RXN-9788, EC 2.8.1.7
   2 Reducedferredoxin + a ThiI persulfide + Adenylated-ThiS-Proteins => AMP + 2 Oxidizedferredoxin + a [ThiI sulfur-carrier protein]-L-cysteine + C-terminal Gly-NH-CH(2)-C(O)SH residue  (cytosol)
   Genes: BCPNCO_11450 or BCPNCO_15190 or BCPNCO_16820
Subsystem: bis(guanylyl molybdopterin) cofactor sulfurylation

1. RXN-9787, EC 2.8.1.7
   L-Cysteine + a [ThiI sulfur-carrier protein]-L-cysteine => L-Alanine + a ThiI persulfide  (cytosol)
   Genes: BCPNCO_11450 or BCPNCO_15190 or BCPNCO_16820
2. RXN-9788, EC 2.8.1.7
   2 Reducedferredoxin + a ThiI persulfide + Adenylated-ThiS-Proteins => AMP + 2 Oxidizedferredoxin + a [ThiI sulfur-carrier protein]-L-cysteine + C-terminal Gly-NH-CH(2)-C(O)SH residue  (cytosol)
   Genes: BCPNCO_11450 or BCPNCO_15190 or BCPNCO_16820
Subsystem: cytidylyl molybdenum cofactor sulfurylation

1. 5-hydroxybenzimidazole synthase, EC 4.1.99.23
   NADH + S-Adenosyl-L-methionine + AIR => Phosphate + H+ + NH3 + NAD + L-Methionine + Formate + 5'-Deoxyadenosine + 5-hydroxybenzimidazole  (cytosol)
   Genes: BCPNCO_15395
Subsystem: 5,6-dimethylbenzimidazole biosynthesis II (anaerobic)

1. 5-hydroxybenzimidazole synthase, EC 4.1.99.23
   NADH + S-Adenosyl-L-methionine + AIR => Phosphate + H+ + NH3 + NAD + L-Methionine + Formate + 5'-Deoxyadenosine + 5-hydroxybenzimidazole  (cytosol)
   Genes: BCPNCO_15395
Subsystem: PWY-8095

1. 5-hydroxybenzimidazole synthase, EC 4.1.99.23
   NADH + S-Adenosyl-L-methionine + AIR => Phosphate + H+ + NH3 + NAD + L-Methionine + Formate + 5'-Deoxyadenosine + 5-hydroxybenzimidazole  (cytosol)
   Genes: BCPNCO_15395
Subsystem: PWY-8096

1. 5-hydroxybenzimidazole synthase, EC 4.1.99.23
   NADH + S-Adenosyl-L-methionine + AIR => Phosphate + H+ + NH3 + NAD + L-Methionine + Formate + 5'-Deoxyadenosine + 5-hydroxybenzimidazole  (cytosol)
   Genes: BCPNCO_15395
Subsystem: PWY-8097

1. sulfofructosephosphate aldolase, EC 4.1.2.57
   6-deoxy-1-O-phosphonato-6-sulfonato-D-fructofuranose => Glycerone-phosphate + 2-Hydroxy-3-oxopropane-1-sulfonate  (cytosol)
   Genes: BCPNCO_15090
Subsystem: sulfoquinovose degradation I

1. sulfofructosephosphate aldolase, EC 4.1.2.57
   6-deoxy-1-O-phosphonato-6-sulfonato-D-fructofuranose => Glycerone-phosphate + 2-Hydroxy-3-oxopropane-1-sulfonate  (cytosol)
   Genes: BCPNCO_15090
Subsystem: sulfoquinovose degradation VI

1. acryloyl-CoA reductase, EC 1.3.1.95
   NADH + Acrylyl-CoA => NAD + Propionyl-CoA  (cytosol)
   Genes: (BCPNCO_12975 or BCPNCO_13890) and BCPNCO_13895
Subsystem: pyruvate fermentation to propanoate II (acrylate pathway)

1. LDH-Etf complex (electron bifurcating), EC 1.3.1.110
   2 NAD + L-Lactate + 2 Reducedferredoxin => Pyruvate + 2 NADH + 2 Oxidizedferredoxin  (cytosol)
   Genes: BCPNCO_12970 and BCPNCO_12975 and BCPNCO_12980
2. LDH-Etf complex (electron bifurcating), EC 1.3.1.110
   2 NAD + D-Lactate + 2 Reducedferredoxin => Pyruvate + 2 NADH + 2 Oxidizedferredoxin  (cytosol)
   Genes: BCPNCO_12970 and BCPNCO_12975 and BCPNCO_12980
Subsystem: LDH-ETF-PWY

1. Exo-poly-alpha-galacturonosidase, EC 3.2.1.82
   H2O + 1-4-alpha-D-galacturonosyl => D-Galacturonate + Digalacturonate  (cytosol)
   Genes: BCPNCO_18835
Subsystem: pectin degradation I

1. Extracellular xylooligosaccharide degradation, EC 3.2.1.37
   9 H2O + Xylan-b-1-4-e0 => 10 Xylose  (extracellular space)
   Genes: BCPNCO_17640
Subsystem: (1,4)-beta-D-xylan degradation

1. levansucrase, EC 2.4.1.10
   Sucrose + (Fruf)2(Glc)1 => D-Glucose + 6,6-kestotetraose  (cytosol)
   Genes: BCPNCO_09160
Subsystem: fructan biosynthesis

1. inulinase, intracellular, EC 3.2.1.7
   11 H2O + (2,1-beta-D-fructan) => D-Glucose + 11 D-Fructose  (cytosol)
   Genes: BCPNCO_09155
Subsystem: INULIN-DEGRADATION